Biosynthesis of siderophore group nonribosomal peptides in Dickeya dadantii (strain 3937)
Subsystem of Path2Models BMID000000141908, a genome-scale metabolic model of Dickeya dadantii (strain 3937). It holds 3 reactions and 9 genes.
The model assigns no subsystems; reactions are grouped by the KEGG pathway of their KEGG reaction, so a group may be only a fragment of its pathway. Arrows are two-way because the pipeline did not curate directions.

1. chorismate hydroxymutase, EC 5.4.4.2, 5.4.99.6
   chorismate(2-) <=> isochorismate(2-)  (intracellular)
   Genes: Dda3937_01780 or Dda3937_02434 or MetaCyc_GHFQ_1272_MONOMER or MetaCyc_GHFQ_3218_MONOMER

2. Isochorismate pyruvate-hydrolase, EC 3.3.2.1
   H2O + isochorismate(2-) <=> 2,3-dihydroxy-2,3-dihydrobenzoate + pyruvate  (intracellular)
   Genes: Dda3937_02432 or MetaCyc_GHFQ_3220_MONOMER or MetaCyc_GHFQ_3325_MONOMER

3. 2,3-dihydro-2,3-dihydroxybenzoate:NAD+ oxidoreductase, EC 1.3.1.28
   H(+) + NADH(2-) + 2,3-dihydroxybenzoate <=> 2,3-dihydroxy-2,3-dihydrobenzoate + NAD(+)  (intracellular)
   Genes: Dda3937_02431 or MetaCyc_GHFQ_3221_MONOMER

Genes: Dda3937_01780, Dda3937_02434, MetaCyc_GHFQ_1272_MONOMER, MetaCyc_GHFQ_3218_MONOMER, Dda3937_02431, MetaCyc_GHFQ_3221_MONOMER, Dda3937_02432, MetaCyc_GHFQ_3220_MONOMER, MetaCyc_GHFQ_3325_MONOMER